Path2Models BMID000000141520: Arachidonic acid metabolism
Organism: Moraxella catarrhalis (strain RH4)
1 reaction and 1 gene.
The model assigns no subsystems; reactions are grouped by the KEGG pathway of their KEGG reaction, so a group may be only a fragment of its pathway. Arrows are two-way because the pipeline did not curate directions.

1. Phosphatidylcholine 2-acylhydrolase, EC 3.1.1.4
   arachidonate + 1-acylglycerophosphocholine <=> a 1,2-diacyl-sn-glycero-3-phosphocholine + H2O  (intracellular)
   Genes: MCR_1385